SRR9206441.asm1 (Gibbons-Lab/2021_microbiome_course_data): Selenoamino acid metabolism
Organism: an organism or community that the file does not name
6 reactions and 6 genes.
The model file names no subsystems; reactions are grouped by the subsystem or pathway that their identifiers have in BiGG, VMH, KEGG or MetaCyc, so a group may be only a fragment of its pathway.

- H2O + Se-Adenosylselenohomocysteine -> Adenosine + Selenohomocysteine in the cytosol. Se-Adenosylselenohomocysteine hydrolase (EC 3.3.1.1), encoded by k141_848_2.
- H2O + Se-Adenosylselenohomocysteine <-> Adenosine + Selenohomocysteine in the cytosol. Se-Adenosylselenohomocysteine hydrolase (EC 3.3.1.1), encoded by k141_848_2.
- ATP + H+ + Selenate -> Adenylylselenate + Diphosphate in the cytosol. Selenate adenylyltransferase (EC 2.7.7.4), encoded by k141_737_3 or (k141_737_1 and k141_737_2).
- Adenylylselenate + ATP -> 3'-Phosphoadenylylselenate + ADP + H+ in the cytosol. Adenylyl-selenate kinase (EC 2.7.1.25), encoded by k141_737_3 or (k141_737_1 and k141_737_2).
- O-Acetyl-L-serine + Selenide -> Acetate + Selenocysteine in the cytosol. O3-Acetyl-L-serine acetate-lyase (adding hydrogen sulfide), cytosol (EC 2.5.1.47), encoded by k141_701_3.
- NADPH + Selenocysteine -> L-Alanine + NADP+ + Selenide in the cytosol. Selenocysteine lyase (nadph), encoded by k141_522_4.